Path2Models BMID000000141166: Fructose and mannose metabolism
Organism: Helicobacter pylori (strain SJM180)
12 reactions and 13 genes.
The model assigns no subsystems; reactions are grouped by the KEGG pathway of their KEGG reaction, so a group may be only a fragment of its pathway. Arrows are two-way because the pipeline did not curate directions.

- D-fructofuranose 1,6-bisphosphate(4-) <=> D-glyceraldehyde 3-phosphate + glycerone phosphate in the intracellular. D-fructose-1,6-bisphosphate D-glyceraldehyde-3-phosphate-lyase (glycerone-phosphate-forming) (EC 4.1.2.13), encoded by HPSJM_00950 or MetaCyc_GH29_184_MONOMER. KEGG R01068, R01070.
- glycerone phosphate <=> D-glyceraldehyde 3-phosphate in the intracellular. D-glyceraldehyde-3-phosphate aldose-ketose-isomerase (EC 5.3.1.1), encoded by HPSJM_01055 or MetaCyc_GH29_205_MONOMER. KEGG R01015.
- D-glyceraldehyde + glycerone phosphate <=> D-fructofuranose 1-phosphate(2-) in the intracellular. D-Fructose 1-phosphate D-glyceraldehyde-3-phosphate-lyase (EC 4.1.2.13), encoded by HPSJM_00950 or MetaCyc_GH29_184_MONOMER. KEGG R02568.
- (S)-lactaldehyde + glycerone phosphate <=> L-fuculose 1-phosphate(2-) in the intracellular. L-Fuculose-1-phosphate lactaldehyde-lyase (EC 4.1.2.17), encoded by HPSJM_00625. KEGG R02262.
- H2O + D-fructofuranose 1,6-bisphosphate(4-) <=> beta-D-fructofuranose 6-phosphate(2-) + phosphate in the intracellular. D-Fructose-1,6-bisphosphate 1-phosphohydrolase (EC 3.1.3.11), encoded by HPSJM_07930 or MetaCyc_GH29_1568_MONOMER. KEGG R00762, R04780.
- H(+) + D-fructofuranose 1,6-bisphosphate(4-) + ADP <=> ATP + beta-D-fructofuranose 6-phosphate(2-) in the intracellular. ATP:D-fructose-6-phosphate 1-phosphotransferase (EC 2.7.1.11), encoded by HPSJM_07930. KEGG R00756, R04779.
- H(+) + D-fructofuranose 1,6-bisphosphate(4-) + phosphate <=> diphosphate(3-) + beta-D-fructofuranose 6-phosphate(2-) in the intracellular. diphosphate:D-fructose-6-phosphate 1-phosphotransferase (EC 2.7.1.90), encoded by HPSJM_07930. KEGG R00764, R02073.
- beta-D-fructofuranose 6-phosphate(2-) <=> D-mannopyranose 6-phosphate(2-) in the intracellular. D-mannose-6-phosphate aldose-ketose-isomerase (EC 5.3.1.8), encoded by MetaCyc_GH29_51_MONOMER. KEGG R00772, R01819.
- alpha-D-mannose 1-phosphate(2-) <=> D-mannopyranose 6-phosphate(2-) in the intracellular. D-mannose 6-phosphate 1,6-phosphomutase (EC 5.4.2.8), encoded by HPSJM_06375 or MetaCyc_GH29_1265_MONOMER. KEGG R01818.
- H(+) + GTP + alpha-D-mannose 1-phosphate(2-) <=> diphosphate(3-) + GDP-alpha-D-mannose in the intracellular. GTP:alpha-D-mannose-1-phosphate guanylyltransferase (EC 2.7.7.13), encoded by MetaCyc_GH29_51_MONOMER. KEGG R00885.
- H2O + GDP-4-dehydro-6-deoxy-alpha-D-mannose(2-) <=> GDP-alpha-D-mannose in the intracellular. GDP-mannose 4,6-hydro-lyase (GDP-4-dehydro-6-deoxy-D-mannose-forming) (EC 4.2.1.47), encoded by HPSJM_00235 or MetaCyc_GH29_52_MONOMER. KEGG R00888.
- H(+) + GDP-4-dehydro-6-deoxy-alpha-D-mannose(2-) + NADPH <=> GDP-beta-L-fucose(2-) + NADP(+) in the intracellular. GDP-L-fucose:NADP+ 4-oxidoreductase (3,5-epimerizing) (EC 1.1.1.271), encoded by HPSJM_00240. KEGG R05692.

Genes: HPSJM_00950, MetaCyc_GH29_184_MONOMER, HPSJM_01055, MetaCyc_GH29_205_MONOMER, HPSJM_07930, MetaCyc_GH29_1568_MONOMER, HPSJM_06375, MetaCyc_GH29_1265_MONOMER, HPSJM_00240, HPSJM_00235, MetaCyc_GH29_52_MONOMER, HPSJM_00625, MetaCyc_GH29_51_MONOMER